One subsystem of Path2Models BMID000000142541, a genome-scale metabolic model of Blattabacterium sp. (Blatta orientalis) str. Tarazona: 5 reactions and 3 genes.
The model assigns no subsystems; reactions are grouped by the KEGG pathway of their KEGG reaction, so a group may be only a fragment of its pathway. Arrows are two-way because the pipeline did not curate directions.

- acetate + L-cysteine zwitterion ⇌ O-acetyl-L-serine zwitterion + hydrogen sulfide in the intracellular. O3-acetyl-L-serine:hydrogen-sulfide 2-amino-2-carboxyethyltransferase (EC 2.5.1.47, 2.5.1.49, 2.5.1.65, 4.2.99.8), encoded by BLBBOR_278. KEGG R00897.
- CoA + O-acetyl-L-serine zwitterion ⇌ acetyl-CoA(4-) + L-serine in the intracellular. acetyl-CoA:L-serine O-acetyltransferase (EC 2.3.1.30), encoded by BLBBOR_277. KEGG R00586.
- 3 H2O + 3 NADP(+) + hydrogen sulfide ⇌ 3 H(+) + 3 NADPH + HSO(3)(-) in the intracellular. hydrogen-sulfide:NADP+ oxidoreductase (EC 1.8.1.2, 1.8.2.2), encoded by BLBBOR_280. KEGG R00858.
- 8 H(+) + 3 reduced ferredoxin + HSO(3)(-) ⇌ 3 oxidized ferredoxin + 3 H2O + hydrogen sulfide in the intracellular. Hydrogen-sulfide:ferredoxin oxidoreductase (EC 1.8.7.1), encoded by BLBBOR_280. KEGG R00859.
- 3 H2O + hydrogen sulfide + an oxidized electron acceptor ⇌ 6 H(+) + AH2 + HSO(3)(-) in the intracellular. hydrogen-sulfide:acceptor oxidoreductase (EC 1.8.99.1), encoded by BLBBOR_280. KEGG R00861.

Subsystem: Sulfur metabolism